YL58 (AGStecher/OMM12-Resource): fatty acid alpha-oxidation I (plants)
Organism: Blautia producta
24 reactions and 2 genes.

1. 2,5-dioxopentanoate:NADP+ 5-oxidoreductase (rxn00196_c0), EC 1.2.1.3, 1.1.1.70
   H2O + NADP + 2,5-Dioxopentanoate <-> 2 H+ + 2-Oxoglutarate + NADPH  (cytosol)
   Genes: QQQ93628_1 or QQQ94016_1

2. Acetaldehyde:NAD+ oxidoreductase (rxn00506_c0), EC 1.2.1.3, 1.1.1.70
   H2O + NAD + Acetaldehyde -> 2 H+ + NADH + Acetate  (cytosol)
   Genes: QQQ93628_1 or QQQ94016_1

3. 3-aminopropanal:NAD+ oxidoreductase (rxn00653_c0), EC 1.2.1.3, 1.1.1.70
   2 H+ + NADH + beta-Alanine <-> H2O + NAD + 3-Aminopropanal  (cytosol)
   Genes: QQQ93628_1 or QQQ94016_1

4. D-Glyceraldehyde:NAD+ oxidoreductase (rxn01286_c0), EC 1.2.1.3, 1.1.1.70
   H2O + NAD + D-Glyceraldehyde -> 2 H+ + NADH + Glycerate  (cytosol)
   Genes: QQQ93628_1

5. 4-Aminobutyraldehyde:NAD+ oxidoreductase (rxn01459_c0), EC 1.2.1.3, 1.1.1.70
   H2O + NADP + 4-Aminobutanal -> 2 H+ + NADPH + GABA  (cytosol)
   Genes: QQQ93628_1

6. 4-aminobutanal:NAD+ 1-oxidoreductase (rxn01851_c0), EC 1.2.1.3, 1.1.1.70
   H2O + NAD + 4-Aminobutanal -> 2 H+ + NADH + GABA  (cytosol)
   Genes: QQQ93628_1 or QQQ94016_1

7. Indole-3-acetaldehyde:NAD+ oxidoreductase (rxn01937_c0), EC 1.2.1.3, 1.1.1.70
   H2O + NAD + Indoleacetaldehyde <-> 2 H+ + NADH + Indoleacetate  (cytosol)
   Genes: QQQ93628_1

8. 2-Propyn-1-al:NAD+ oxidoreductase (rxn02106_c0), EC 1.2.1.3, 1.1.1.70
   H2O + NAD + 2-Propyn-1-al <-> 2 H+ + NADH + Propynoate  (cytosol)
   Genes: QQQ93628_1

9. D-Glucuronolactone:NAD+ oxidoreductase (rxn02122_c0), EC 1.2.1.3, 1.1.1.70
   2 H2O + NAD + Glucurone -> 3 H+ + NADH + D-Glucarate  (cytosol)
   Genes: QQQ93628_1

10. 4-Trimethylammoniobutanal:NAD+ 1-oxidoreductase (rxn02350_c0), EC 1.2.1.3, 1.1.1.70
   H2O + NAD + 4-Trimethylammoniobutanal <-> 2 H+ + NADH + gamma-butyrobetaine  (cytosol)
   Genes: QQQ93628_1 or QQQ94016_1

11. 3,4-Dihydroxyphenylacetaldehyde:NAD+ oxidoreductase (rxn02364_c0), EC 1.2.1.3, 1.1.1.70
   H2O + NAD + Protocatechuatealdehyde <-> 2 H+ + NADH + Homoprotocatechuate  (cytosol)
   Genes: QQQ93628_1

12. (S)-Methylmalonate semialdehyde:NAD+ oxidoreductase (rxn02729_c0), EC 1.2.1.3, 1.1.1.70
   H2O + NAD + 3-Oxo-2-methylpropanoate <-> 2 H+ + NADH + Methylmalonate  (cytosol)
   Genes: QQQ93628_1

13. Imidazole acetaldehyde:NAD+ oxidoreductase (rxn02853_c0), EC 1.2.1.3, 1.1.1.70
   H2O + NAD + Imidazole acetaldehyde <-> 2 H+ + NADH + 4-Imidazoleacetate  (cytosol)
   Genes: QQQ93628_1

14. 3alpha,7alpha-Dihydroxy-5beta-cholestan-26-al:NAD+ oxidoreductase (rxn03106_c0), EC 1.2.1.3, 1.1.1.70
   H2O + NAD + 3alpha,7alpha-Dihydroxy-5beta-cholestan-26-al <-> 2 H+ + NADH + 3alpha,7alpha-Dihydroxy-5beta-cholestanate  (cytosol)
   Genes: QQQ93628_1

15. 3,4-Dihydroxymandelaldehyde:NAD+ oxidoreductase (rxn03335_c0), EC 1.2.1.3, 1.1.1.70
   H2O + NAD + 3,4-Dihydroxymandelaldehyde <-> 2 H+ + NADH + Dihydroxymandelic acid  (cytosol)
   Genes: QQQ93628_1 or QQQ94016_1

16. 3-Methoxy-4-hydroxyphenylglycolaldehyde:NAD+ oxidoreductase (rxn03343_c0), EC 1.2.1.3, 1.1.1.70
   H2O + NAD + 3-Methoxy-4-hydroxyphenylglycolaldehyde <-> 2 H+ + NADH + Vanillylmandelic acid  (cytosol)
   Genes: QQQ93628_1 or QQQ94016_1

17. 5-Hydroxyindoleacetaldehyde:NAD+ oxidoreductase (rxn03354_c0), EC 1.2.1.3, 1.1.1.70
   H2O + NAD + 5-Hydroxyindoleacetaldehyde <-> 2 H+ + NADH + 5-Hydroxyindoleacetate  (cytosol)
   Genes: QQQ93628_1

18. N4-Acetylaminobutanal:NAD+ oxidoreductase (rxn03423_c0), EC 1.2.1.3, 1.1.1.70
   H2O + NAD + N4-Acetylaminobutanal <-> 2 H+ + NADH + 4-Acetamidobutanoate  (cytosol)
   Genes: QQQ93628_1

19. Chloroacetaldehyde:NAD+ oxidoreductase (rxn03598_c0), EC 1.2.1.3, 1.1.1.70
   H2O + NAD + 2-Chloroethanal <-> 2 H+ + NADH + Chloroacetic acid  (cytosol)
   Genes: QQQ93628_1

20. Aldehyde:NAD+ oxidoreductase (rxn04234_c0), EC 1.2.1.3, 1.1.1.70
   H2O + NAD + Perillaldehyde <-> 2 H+ + NADH + Perillic acid  (cytosol)
   Genes: QQQ93628_1

21. 1-octanal dehydrogenase (NAD+) (rxn09975_c0), EC 1.2.1.3, 1.1.1.70
   H2O + NAD + octanal <-> 2 H+ + NADH + octanoate  (cytosol)
   Genes: QQQ93628_1

22. fatty aldehyde dehydrogenase (rxn19124_c0), EC 1.2.1.3, 1.1.1.70
   H2O + NAD + 1-Octanal <-> 2 H+ + NADH + octanoate  (cytosol)
   Genes: QQQ93628_1

23. 3-Butyn-1-al:NAD+ oxidoreductase (rxn33160_c0), EC 1.2.1.3, 1.1.1.70
   H2O + NAD + 3-Butyn-1-al <-> 2 H+ + NADH + 3-Butynoate  (cytosol)
   Genes: QQQ93628_1

24. ALDEHYDE DEHYDROGENASE (rxn38862_c0), EC 1.2.1.3, 1.1.1.70
   H2O + NAD + 2-Oxopropanal -> 2 H+ + Pyruvate + NADH  (cytosol)
   Genes: QQQ93628_1

Genes: QQQ93628_1, QQQ94016_1